# Cardiolipin Biosynthesis CL(i-14:0/i-13:0/i-16:0/i-14:0) (SMP0062157, PW063109)

Organism: Homo sapiens
Category: Disease

## Summary
Cardiolipin (CL) is an important component of the inner mitochondrial membrane where it constitutes about 20% of the total lipid composition. It is essential for the optimal function of numerous enzymes that are involved in mitochondrial energy metabolism. (Wikipedia) Cardiolipin biosynthesis occurs mainly in the mitochondria, but there also exists an alternative synthesis route for CDP-diacylglycerol that takes place in the endoplasmic reticulum. This second route may supplement this pathway. All membrane-localized enzymes are coloured dark green in the image. First, dihydroxyacetone phosphate (or glycerone phosphate) from glycolysis is used by the cytosolic enzyme glycerol-3-phosphate dehydrogenase [NAD(+)] to synthesize sn-glycerol 3-phosphate. Second, the mitochondrial outer membrane enzyme glycerol-3-phosphate acyltransferase esterifies an acyl-group to the sn-1 position of sn-glycerol 3-phosphate to form 1-acyl-sn-glycerol 3-phosphate (lysophosphatidic acid or LPA). Third, the enzyme 1-acyl-sn-glycerol-3-phosphate acyltransferase converts LPA into phosphatidic acid (PA or 1,2-diacyl-sn-glycerol 3-phosphate) by esterifying an acyl-group to the sn-2 position of the glycerol backbone. PA is then transferred to the inner mitochondrial membrane to continue cardiolipin synthesis. Fourth, magnesium-dependent phosphatidate cytidylyltransferase catalyzes the conversion of PA into CDP-diacylglycerol. Fifth, CDP-diacylglycerol--glycerol-3-phosphate 3-phosphatidyltransferase synthesizes phosphatidylglycerophosphate (PGP). Sixth, phosphatidylglycerophosphatase and protein-tyrosine phosphatase dephosphorylates PGP to form phosphatidylglycerol (PG). Last, cardiolipin synthase catalyzes the synthesis of cardiolipin by transferring a phosphatidyl group from a second CDP-diacylglycerol to PG. It requires a divalent metal cation cofactor. Newly synthesized cardiolipins undergo remodeling, a process carried out by the enzyme tafazzin. A mutated tafazzin gene disrupts this post-synthetic remodeling and causes Barth syndrome (BTHS), an X-linked human disease (PMID: 16973164). BTHS patients seem to lack acyl specificity and consequently, many potential cardiolipin species can exist (PMID: 16226238).

## Reactions
1. NADH + Dihydroxyacetone phosphate + Hydrogen Ion => NAD + Glycerol 3-phosphate; catalysed by Glycerol-3-phosphate dehydrogenase [NAD(+)], cytoplasmic (GPD1)
2. Isotetradecanoyl-CoA + Glycerol 3-phosphate => Coenzyme A + LPA(i-14:0/0:0); catalysed by Glycerol-3-phosphate acyltransferase 1, mitochondrial (GPAM)
3. LPA(i-14:0/0:0) + Isotridecanoyl-CoA => PA(i-14:0/i-13:0) + Coenzyme A; catalysed by 1-acyl-sn-glycerol-3-phosphate acyltransferase epsilon (AGPAT5)
4. PA(i-14:0/i-13:0) + Cytidine triphosphate => CDP-DG(i-14:0/i-13:0) + Pyrophosphate; catalysed by Phosphatidate cytidylyltransferase 2 (CDS2); EC 2.7.7.41
5. CDP-DG(i-14:0/i-13:0) + Glycerol 3-phosphate => Cytidine monophosphate + PGP(i-14:0/i-13:0); catalysed by CDP-diacylglycerol--glycerol-3-phosphate 3-phosphatidyltransferase, mitochondrial (PGS1); EC 2.7.8.5
6. Water + PGP(i-14:0/i-13:0) => PG(i-14:0/i-13:0) + Phosphate; catalysed by Phosphatidylglycerophosphatase and protein-tyrosine phosphatase 1 (PTPMT1)
7. PG(i-14:0/i-13:0) + CDP-DG(i-16:0/i-14:0) => Cytidine monophosphate + CL(i-14:0/i-13:0/i-16:0/i-14:0); catalysed by Cardiolipin synthase (CRLS1)

## Linked pathways
Glycolysis via Dihydroxyacetone phosphate

## Proteins
Phosphatidate cytidylyltransferase 2 (CDS2, O95674); Cardiolipin synthase (CRLS1, Q9UJA2); CDP-diacylglycerol--glycerol-3-phosphate 3-phosphatidyltransferase, mitochondrial (PGS1, Q32NB8); Glycerol-3-phosphate acyltransferase 1, mitochondrial (GPAM, Q9HCL2); Glycerol-3-phosphate dehydrogenase [NAD(+)], cytoplasmic (GPD1, P21695); Phosphatidylglycerophosphatase and protein-tyrosine phosphatase 1 (PTPMT1, Q8WUK0); 1-acyl-sn-glycerol-3-phosphate acyltransferase epsilon (AGPAT5, Q9NUQ2)

## Metabolites
CDP-DG(i-14:0/i-13:0); CDP-DG(i-16:0/i-14:0); CL(i-14:0/i-13:0/i-16:0/i-14:0); Coenzyme A; Cytidine monophosphate; Cytidine triphosphate; Dihydroxyacetone phosphate; Glycerol 3-phosphate; Hydrogen Ion; Isotetradecanoyl-CoA; Isotridecanoyl-CoA; LPA(i-14:0/0:0); NAD; NADH; PA(i-14:0/i-13:0); PG(i-14:0/i-13:0); PGP(i-14:0/i-13:0); Phosphate; Pyrophosphate; Water

## References
PMID 16678169, PMID 21173190, PMID 22409430, PMID 18238778, PMID 16460752, PMID 24549054, PMID 7772607, PMID 14702039, PMID 17974005